Diacylglycerol O-acyltransferase 1 (gene DGAT1, UniProt O75907, HMDBP00243, locus 8q24.3); also called ACAT-related gene product 1, Diglyceride acyltransferase, Acyl-CoA retinol O-fatty-acyltransferase, ARAT, Retinol O-fatty-acyltransferase (part 82 of 114)

Organism: Homo sapiens

Pathways
De Novo Triacylglycerol Biosynthesis TG(i-22:0/20:0/i-19:0) (SMP41865); De Novo Triacylglycerol Biosynthesis TG(i-22:0/20:0/i-20:0) (SMP41866); De Novo Triacylglycerol Biosynthesis TG(i-22:0/20:0/i-21:0) (SMP41867); De Novo Triacylglycerol Biosynthesis TG(i-22:0/20:0/i-24:0) (SMP41868); De Novo Triacylglycerol Biosynthesis TG(i-22:0/21:0/10:0) (SMP41869); De Novo Triacylglycerol Biosynthesis TG(i-22:0/21:0/12:0) (SMP41870); De Novo Triacylglycerol Biosynthesis TG(i-22:0/21:0/13:0) (SMP41871); De Novo Triacylglycerol Biosynthesis TG(i-22:0/21:0/14:0) (SMP41872); De Novo Triacylglycerol Biosynthesis TG(i-22:0/21:0/15:0) (SMP41873); De Novo Triacylglycerol Biosynthesis TG(i-22:0/21:0/16:0) (SMP41874); De Novo Triacylglycerol Biosynthesis TG(i-22:0/21:0/17:0) (SMP41875); De Novo Triacylglycerol Biosynthesis TG(i-22:0/21:0/18:0) (SMP41876); De Novo Triacylglycerol Biosynthesis TG(i-22:0/21:0/19:0) (SMP41877); De Novo Triacylglycerol Biosynthesis TG(i-22:0/21:0/20:0) (SMP41878); De Novo Triacylglycerol Biosynthesis TG(i-22:0/21:0/21:0) (SMP41879); De Novo Triacylglycerol Biosynthesis TG(i-22:0/21:0/22:0) (SMP41880); De Novo Triacylglycerol Biosynthesis TG(i-22:0/21:0/8:0) (SMP41881); De Novo Triacylglycerol Biosynthesis TG(i-22:0/21:0/a-13:0) (SMP41882); De Novo Triacylglycerol Biosynthesis TG(i-22:0/21:0/a-15:0) (SMP41883); De Novo Triacylglycerol Biosynthesis TG(i-22:0/21:0/a-17:0) (SMP41884); De Novo Triacylglycerol Biosynthesis TG(i-22:0/21:0/a-21:0) (SMP41885); De Novo Triacylglycerol Biosynthesis TG(i-22:0/21:0/a-25:0) (SMP41886); De Novo Triacylglycerol Biosynthesis TG(i-22:0/21:0/i-12:0) (SMP41887); De Novo Triacylglycerol Biosynthesis TG(i-22:0/21:0/i-13:0) (SMP41888); De Novo Triacylglycerol Biosynthesis TG(i-22:0/21:0/i-14:0) (SMP41889); De Novo Triacylglycerol Biosynthesis TG(i-22:0/21:0/i-15:0) (SMP41890); De Novo Triacylglycerol Biosynthesis TG(i-22:0/21:0/i-16:0) (SMP41891); De Novo Triacylglycerol Biosynthesis TG(i-22:0/21:0/i-17:0) (SMP41892); De Novo Triacylglycerol Biosynthesis TG(i-22:0/21:0/i-18:0) (SMP41893); De Novo Triacylglycerol Biosynthesis TG(i-22:0/21:0/i-19:0) (SMP41894); De Novo Triacylglycerol Biosynthesis TG(i-22:0/21:0/i-20:0) (SMP41895); De Novo Triacylglycerol Biosynthesis TG(i-22:0/21:0/i-21:0) (SMP41896); De Novo Triacylglycerol Biosynthesis TG(i-22:0/21:0/i-24:0) (SMP41897); De Novo Triacylglycerol Biosynthesis TG(i-22:0/22:0/10:0) (SMP41898); De Novo Triacylglycerol Biosynthesis TG(i-22:0/22:0/12:0) (SMP41899); De Novo Triacylglycerol Biosynthesis TG(i-22:0/22:0/13:0) (SMP41900); De Novo Triacylglycerol Biosynthesis TG(i-22:0/22:0/14:0) (SMP41901); De Novo Triacylglycerol Biosynthesis TG(i-22:0/22:0/15:0) (SMP41902); De Novo Triacylglycerol Biosynthesis TG(i-22:0/22:0/16:0) (SMP41903); De Novo Triacylglycerol Biosynthesis TG(i-22:0/22:0/17:0) (SMP41904); De Novo Triacylglycerol Biosynthesis TG(i-22:0/22:0/18:0) (SMP41905); De Novo Triacylglycerol Biosynthesis TG(i-22:0/22:0/19:0) (SMP41906); De Novo Triacylglycerol Biosynthesis TG(i-22:0/22:0/20:0) (SMP41907); De Novo Triacylglycerol Biosynthesis TG(i-22:0/22:0/21:0) (SMP41908); De Novo Triacylglycerol Biosynthesis TG(i-22:0/22:0/22:0) (SMP41909); De Novo Triacylglycerol Biosynthesis TG(i-22:0/22:0/8:0) (SMP41910); De Novo Triacylglycerol Biosynthesis TG(i-22:0/22:0/a-13:0) (SMP41911); De Novo Triacylglycerol Biosynthesis TG(i-22:0/22:0/a-15:0) (SMP41912); De Novo Triacylglycerol Biosynthesis TG(i-22:0/22:0/a-17:0) (SMP41913); De Novo Triacylglycerol Biosynthesis TG(i-22:0/22:0/a-21:0) (SMP41914); De Novo Triacylglycerol Biosynthesis TG(i-22:0/22:0/a-25:0) (SMP41915); De Novo Triacylglycerol Biosynthesis TG(i-22:0/22:0/i-12:0) (SMP41916); De Novo Triacylglycerol Biosynthesis TG(i-22:0/22:0/i-13:0) (SMP41917); De Novo Triacylglycerol Biosynthesis TG(i-22:0/22:0/i-14:0) (SMP41918); De Novo Triacylglycerol Biosynthesis TG(i-22:0/22:0/i-15:0) (SMP41919); De Novo Triacylglycerol Biosynthesis TG(i-22:0/22:0/i-16:0) (SMP41920); De Novo Triacylglycerol Biosynthesis TG(i-22:0/22:0/i-17:0) (SMP41921); De Novo Triacylglycerol Biosynthesis TG(i-22:0/22:0/i-18:0) (SMP41922); De Novo Triacylglycerol Biosynthesis TG(i-22:0/22:0/i-19:0) (SMP41923); De Novo Triacylglycerol Biosynthesis TG(i-22:0/22:0/i-20:0) (SMP41924); De Novo Triacylglycerol Biosynthesis TG(i-22:0/22:0/i-21:0) (SMP41925); De Novo Triacylglycerol Biosynthesis TG(i-22:0/22:0/i-24:0) (SMP41926); De Novo Triacylglycerol Biosynthesis TG(i-22:0/8:0/10:0) (SMP41927); De Novo Triacylglycerol Biosynthesis TG(i-22:0/8:0/12:0) (SMP41928); De Novo Triacylglycerol Biosynthesis TG(i-22:0/8:0/13:0) (SMP41929); De Novo Triacylglycerol Biosynthesis TG(i-22:0/8:0/14:0) (SMP41930); De Novo Triacylglycerol Biosynthesis TG(i-22:0/8:0/15:0) (SMP41931); De Novo Triacylglycerol Biosynthesis TG(i-22:0/8:0/16:0) (SMP41932); De Novo Triacylglycerol Biosynthesis TG(i-22:0/8:0/17:0) (SMP41933); De Novo Triacylglycerol Biosynthesis TG(i-22:0/8:0/18:0) (SMP41934); De Novo Triacylglycerol Biosynthesis TG(i-22:0/8:0/19:0) (SMP41935); De Novo Triacylglycerol Biosynthesis TG(i-22:0/8:0/20:0) (SMP41936); De Novo Triacylglycerol Biosynthesis TG(i-22:0/8:0/21:0) (SMP41937); De Novo Triacylglycerol Biosynthesis TG(i-22:0/8:0/22:0) (SMP41938); De Novo Triacylglycerol Biosynthesis TG(i-22:0/8:0/8:0) (SMP41939); De Novo Triacylglycerol Biosynthesis TG(i-22:0/8:0/a-13:0) (SMP41940); De Novo Triacylglycerol Biosynthesis TG(i-22:0/8:0/a-15:0) (SMP41941); De Novo Triacylglycerol Biosynthesis TG(i-22:0/8:0/a-17:0) (SMP41942); De Novo Triacylglycerol Biosynthesis TG(i-22:0/8:0/a-21:0) (SMP41943); De Novo Triacylglycerol Biosynthesis TG(i-22:0/8:0/a-25:0) (SMP41944); De Novo Triacylglycerol Biosynthesis TG(i-22:0/8:0/i-12:0) (SMP41945); De Novo Triacylglycerol Biosynthesis TG(i-22:0/8:0/i-13:0) (SMP41946); De Novo Triacylglycerol Biosynthesis TG(i-22:0/8:0/i-14:0) (SMP41947); De Novo Triacylglycerol Biosynthesis TG(i-22:0/8:0/i-15:0) (SMP41948); De Novo Triacylglycerol Biosynthesis TG(i-22:0/8:0/i-16:0) (SMP41949); De Novo Triacylglycerol Biosynthesis TG(i-22:0/8:0/i-17:0) (SMP41950); De Novo Triacylglycerol Biosynthesis TG(i-22:0/8:0/i-18:0) (SMP41951); De Novo Triacylglycerol Biosynthesis TG(i-22:0/8:0/i-19:0) (SMP41952); De Novo Triacylglycerol Biosynthesis TG(i-22:0/8:0/i-20:0) (SMP41953); De Novo Triacylglycerol Biosynthesis TG(i-22:0/8:0/i-21:0) (SMP41954); De Novo Triacylglycerol Biosynthesis TG(i-22:0/8:0/i-24:0) (SMP41955); De Novo Triacylglycerol Biosynthesis TG(i-22:0/a-13:0/10:0) (SMP41956); De Novo Triacylglycerol Biosynthesis TG(i-22:0/a-13:0/12:0) (SMP41957); De Novo Triacylglycerol Biosynthesis TG(i-22:0/a-13:0/13:0) (SMP41958); De Novo Triacylglycerol Biosynthesis TG(i-22:0/a-13:0/14:0) (SMP41959); De Novo Triacylglycerol Biosynthesis TG(i-22:0/a-13:0/15:0) (SMP41960); De Novo Triacylglycerol Biosynthesis TG(i-22:0/a-13:0/16:0) (SMP41961); De Novo Triacylglycerol Biosynthesis TG(i-22:0/a-13:0/17:0) (SMP41962); De Novo Triacylglycerol Biosynthesis TG(i-22:0/a-13:0/18:0) (SMP41963); De Novo Triacylglycerol Biosynthesis TG(i-22:0/a-13:0/19:0) (SMP41964); De Novo Triacylglycerol Biosynthesis TG(i-22:0/a-13:0/20:0) (SMP41965); De Novo Triacylglycerol Biosynthesis TG(i-22:0/a-13:0/21:0) (SMP41966); De Novo Triacylglycerol Biosynthesis TG(i-22:0/a-13:0/22:0) (SMP41967); De Novo Triacylglycerol Biosynthesis TG(i-22:0/a-13:0/8:0) (SMP41968); De Novo Triacylglycerol Biosynthesis TG(i-22:0/a-13:0/a-13:0) (SMP41969); De Novo Triacylglycerol Biosynthesis TG(i-22:0/a-13:0/a-15:0) (SMP41970); De Novo Triacylglycerol Biosynthesis TG(i-22:0/a-13:0/a-17:0) (SMP41971); De Novo Triacylglycerol Biosynthesis TG(i-22:0/a-13:0/a-21:0) (SMP41972); De Novo Triacylglycerol Biosynthesis TG(i-22:0/a-13:0/a-25:0) (SMP41973); De Novo Triacylglycerol Biosynthesis TG(i-22:0/a-13:0/i-12:0) (SMP41974); De Novo Triacylglycerol Biosynthesis TG(i-22:0/a-13:0/i-13:0) (SMP41975); De Novo Triacylglycerol Biosynthesis TG(i-22:0/a-13:0/i-14:0) (SMP41976); De Novo Triacylglycerol Biosynthesis TG(i-22:0/a-13:0/i-15:0) (SMP41977); De Novo Triacylglycerol Biosynthesis TG(i-22:0/a-13:0/i-16:0) (SMP41978); De Novo Triacylglycerol Biosynthesis TG(i-22:0/a-13:0/i-17:0) (SMP41979); De Novo Triacylglycerol Biosynthesis TG(i-22:0/a-13:0/i-18:0) (SMP41980); De Novo Triacylglycerol Biosynthesis TG(i-22:0/a-13:0/i-19:0) (SMP41981); De Novo Triacylglycerol Biosynthesis TG(i-22:0/a-13:0/i-20:0) (SMP41982); De Novo Triacylglycerol Biosynthesis TG(i-22:0/a-13:0/i-21:0) (SMP41983); De Novo Triacylglycerol Biosynthesis TG(i-22:0/a-13:0/i-24:0) (SMP41984); De Novo Triacylglycerol Biosynthesis TG(i-22:0/a-15:0/10:0) (SMP41985); De Novo Triacylglycerol Biosynthesis TG(i-22:0/a-15:0/12:0) (SMP41986); De Novo Triacylglycerol Biosynthesis TG(i-22:0/a-15:0/13:0) (SMP41987); De Novo Triacylglycerol Biosynthesis TG(i-22:0/a-15:0/14:0) (SMP41988); De Novo Triacylglycerol Biosynthesis TG(i-22:0/a-15:0/15:0) (SMP41989); De Novo Triacylglycerol Biosynthesis TG(i-22:0/a-15:0/16:0) (SMP41990); De Novo Triacylglycerol Biosynthesis TG(i-22:0/a-15:0/17:0) (SMP41991); De Novo Triacylglycerol Biosynthesis TG(i-22:0/a-15:0/18:0) (SMP41992); De Novo Triacylglycerol Biosynthesis TG(i-22:0/a-15:0/19:0) (SMP41993); De Novo Triacylglycerol Biosynthesis TG(i-22:0/a-15:0/20:0) (SMP41994); De Novo Triacylglycerol Biosynthesis TG(i-22:0/a-15:0/21:0) (SMP41995); De Novo Triacylglycerol Biosynthesis TG(i-22:0/a-15:0/22:0) (SMP41996); De Novo Triacylglycerol Biosynthesis TG(i-22:0/a-15:0/8:0) (SMP41997); De Novo Triacylglycerol Biosynthesis TG(i-22:0/a-15:0/a-13:0) (SMP41998); De Novo Triacylglycerol Biosynthesis TG(i-22:0/a-15:0/a-15:0) (SMP41999); De Novo Triacylglycerol Biosynthesis TG(i-22:0/a-15:0/a-17:0) (SMP42000); De Novo Triacylglycerol Biosynthesis TG(i-22:0/a-15:0/a-21:0) (SMP42001); De Novo Triacylglycerol Biosynthesis TG(i-22:0/a-15:0/a-25:0) (SMP42002); De Novo Triacylglycerol Biosynthesis TG(i-22:0/a-15:0/i-12:0) (SMP42003); De Novo Triacylglycerol Biosynthesis TG(i-22:0/a-15:0/i-13:0) (SMP42004); De Novo Triacylglycerol Biosynthesis TG(i-22:0/a-15:0/i-14:0) (SMP42005); De Novo Triacylglycerol Biosynthesis TG(i-22:0/a-15:0/i-15:0) (SMP42006); De Novo Triacylglycerol Biosynthesis TG(i-22:0/a-15:0/i-16:0) (SMP42007); De Novo Triacylglycerol Biosynthesis TG(i-22:0/a-15:0/i-17:0) (SMP42008); De Novo Triacylglycerol Biosynthesis TG(i-22:0/a-15:0/i-18:0) (SMP42009); De Novo Triacylglycerol Biosynthesis TG(i-22:0/a-15:0/i-19:0) (SMP42010); De Novo Triacylglycerol Biosynthesis TG(i-22:0/a-15:0/i-20:0) (SMP42011); De Novo Triacylglycerol Biosynthesis TG(i-22:0/a-15:0/i-21:0) (SMP42012); De Novo Triacylglycerol Biosynthesis TG(i-22:0/a-15:0/i-24:0) (SMP42013); De Novo Triacylglycerol Biosynthesis TG(i-22:0/a-17:0/10:0) (SMP42014); De Novo Triacylglycerol Biosynthesis TG(i-22:0/a-17:0/12:0) (SMP42015); De Novo Triacylglycerol Biosynthesis TG(i-22:0/a-17:0/13:0) (SMP42016); De Novo Triacylglycerol Biosynthesis TG(i-22:0/a-17:0/14:0) (SMP42017); De Novo Triacylglycerol Biosynthesis TG(i-22:0/a-17:0/15:0) (SMP42018); De Novo Triacylglycerol Biosynthesis TG(i-22:0/a-17:0/16:0) (SMP42019); De Novo Triacylglycerol Biosynthesis TG(i-22:0/a-17:0/17:0) (SMP42020); De Novo Triacylglycerol Biosynthesis TG(i-22:0/a-17:0/18:0) (SMP42021); De Novo Triacylglycerol Biosynthesis TG(i-22:0/a-17:0/19:0) (SMP42022); De Novo Triacylglycerol Biosynthesis TG(i-22:0/a-17:0/20:0) (SMP42023); De Novo Triacylglycerol Biosynthesis TG(i-22:0/a-17:0/21:0) (SMP42024); De Novo Triacylglycerol Biosynthesis TG(i-22:0/a-17:0/22:0) (SMP42025); De Novo Triacylglycerol Biosynthesis TG(i-22:0/a-17:0/8:0) (SMP42026); De Novo Triacylglycerol Biosynthesis TG(i-22:0/a-17:0/a-13:0) (SMP42027); De Novo Triacylglycerol Biosynthesis TG(i-22:0/a-17:0/a-15:0) (SMP42028); De Novo Triacylglycerol Biosynthesis TG(i-22:0/a-17:0/a-17:0) (SMP42029); De Novo Triacylglycerol Biosynthesis TG(i-22:0/a-17:0/a-21:0) (SMP42030); De Novo Triacylglycerol Biosynthesis TG(i-22:0/a-17:0/a-25:0) (SMP42031); De Novo Triacylglycerol Biosynthesis TG(i-22:0/a-17:0/i-12:0) (SMP42032); De Novo Triacylglycerol Biosynthesis TG(i-22:0/a-17:0/i-13:0) (SMP42033); De Novo Triacylglycerol Biosynthesis TG(i-22:0/a-17:0/i-14:0) (SMP42034); De Novo Triacylglycerol Biosynthesis TG(i-22:0/a-17:0/i-15:0) (SMP42035); De Novo Triacylglycerol Biosynthesis TG(i-22:0/a-17:0/i-16:0) (SMP42036); De Novo Triacylglycerol Biosynthesis TG(i-22:0/a-17:0/i-17:0) (SMP42037); De Novo Triacylglycerol Biosynthesis TG(i-22:0/a-17:0/i-18:0) (SMP42038); De Novo Triacylglycerol Biosynthesis TG(i-22:0/a-17:0/i-19:0) (SMP42039); De Novo Triacylglycerol Biosynthesis TG(i-22:0/a-17:0/i-20:0) (SMP42040); De Novo Triacylglycerol Biosynthesis TG(i-22:0/a-17:0/i-21:0) (SMP42041); De Novo Triacylglycerol Biosynthesis TG(i-22:0/a-17:0/i-24:0) (SMP42042); De Novo Triacylglycerol Biosynthesis TG(i-22:0/a-21:0/10:0) (SMP42043); De Novo Triacylglycerol Biosynthesis TG(i-22:0/a-21:0/12:0) (SMP42044); De Novo Triacylglycerol Biosynthesis TG(i-22:0/a-21:0/13:0) (SMP42045); De Novo Triacylglycerol Biosynthesis TG(i-22:0/a-21:0/14:0) (SMP42046); De Novo Triacylglycerol Biosynthesis TG(i-22:0/a-21:0/15:0) (SMP42047); De Novo Triacylglycerol Biosynthesis TG(i-22:0/a-21:0/16:0) (SMP42048); De Novo Triacylglycerol Biosynthesis TG(i-22:0/a-21:0/17:0) (SMP42049); De Novo Triacylglycerol Biosynthesis TG(i-22:0/a-21:0/18:0) (SMP42050); De Novo Triacylglycerol Biosynthesis TG(i-22:0/a-21:0/19:0) (SMP42051); De Novo Triacylglycerol Biosynthesis TG(i-22:0/a-21:0/20:0) (SMP42052); De Novo Triacylglycerol Biosynthesis TG(i-22:0/a-21:0/21:0) (SMP42053); De Novo Triacylglycerol Biosynthesis TG(i-22:0/a-21:0/22:0) (SMP42054); De Novo Triacylglycerol Biosynthesis TG(i-22:0/a-21:0/8:0) (SMP42055); De Novo Triacylglycerol Biosynthesis TG(i-22:0/a-21:0/a-13:0) (SMP42056); De Novo Triacylglycerol Biosynthesis TG(i-22:0/a-21:0/a-15:0) (SMP42057); De Novo Triacylglycerol Biosynthesis TG(i-22:0/a-21:0/a-17:0) (SMP42058); De Novo Triacylglycerol Biosynthesis TG(i-22:0/a-21:0/a-21:0) (SMP42059); De Novo Triacylglycerol Biosynthesis TG(i-22:0/a-21:0/a-25:0) (SMP42060); De Novo Triacylglycerol Biosynthesis TG(i-22:0/a-21:0/i-12:0) (SMP42061); De Novo Triacylglycerol Biosynthesis TG(i-22:0/a-21:0/i-13:0) (SMP42062); De Novo Triacylglycerol Biosynthesis TG(i-22:0/a-21:0/i-14:0) (SMP42063); De Novo Triacylglycerol Biosynthesis TG(i-22:0/a-21:0/i-15:0) (SMP42064); De Novo Triacylglycerol Biosynthesis TG(i-22:0/a-21:0/i-16:0) (SMP42065); De Novo Triacylglycerol Biosynthesis TG(i-22:0/a-21:0/i-17:0) (SMP42066); De Novo Triacylglycerol Biosynthesis TG(i-22:0/a-21:0/i-18:0) (SMP42067); De Novo Triacylglycerol Biosynthesis TG(i-22:0/a-21:0/i-19:0) (SMP42068); De Novo Triacylglycerol Biosynthesis TG(i-22:0/a-21:0/i-20:0) (SMP42069); De Novo Triacylglycerol Biosynthesis TG(i-22:0/a-21:0/i-21:0) (SMP42070); De Novo Triacylglycerol Biosynthesis TG(i-22:0/a-21:0/i-24:0) (SMP42071); De Novo Triacylglycerol Biosynthesis TG(i-22:0/a-25:0/10:0) (SMP42072); De Novo Triacylglycerol Biosynthesis TG(i-22:0/a-25:0/12:0) (SMP42073); De Novo Triacylglycerol Biosynthesis TG(i-22:0/a-25:0/13:0) (SMP42074); De Novo Triacylglycerol Biosynthesis TG(i-22:0/a-25:0/14:0) (SMP42075); De Novo Triacylglycerol Biosynthesis TG(i-22:0/a-25:0/15:0) (SMP42076); De Novo Triacylglycerol Biosynthesis TG(i-22:0/a-25:0/16:0) (SMP42077); De Novo Triacylglycerol Biosynthesis TG(i-22:0/a-25:0/17:0) (SMP42078); De Novo Triacylglycerol Biosynthesis TG(i-22:0/a-25:0/18:0) (SMP42079); De Novo Triacylglycerol Biosynthesis TG(i-22:0/a-25:0/19:0) (SMP42080); De Novo Triacylglycerol Biosynthesis TG(i-22:0/a-25:0/20:0) (SMP42081); De Novo Triacylglycerol Biosynthesis TG(i-22:0/a-25:0/21:0) (SMP42082); De Novo Triacylglycerol Biosynthesis TG(i-22:0/a-25:0/22:0) (SMP42083); De Novo Triacylglycerol Biosynthesis TG(i-22:0/a-25:0/8:0) (SMP42084); De Novo Triacylglycerol Biosynthesis TG(i-22:0/a-25:0/a-13:0) (SMP42085); De Novo Triacylglycerol Biosynthesis TG(i-22:0/a-25:0/a-15:0) (SMP42086); De Novo Triacylglycerol Biosynthesis TG(i-22:0/a-25:0/a-17:0) (SMP42087); De Novo Triacylglycerol Biosynthesis TG(i-22:0/a-25:0/a-21:0) (SMP42088); De Novo Triacylglycerol Biosynthesis TG(i-22:0/a-25:0/a-25:0) (SMP42089); De Novo Triacylglycerol Biosynthesis TG(i-22:0/a-25:0/i-12:0) (SMP42090); De Novo Triacylglycerol Biosynthesis TG(i-22:0/a-25:0/i-13:0) (SMP42091); De Novo Triacylglycerol Biosynthesis TG(i-22:0/a-25:0/i-14:0) (SMP42092); De Novo Triacylglycerol Biosynthesis TG(i-22:0/a-25:0/i-15:0) (SMP42093); De Novo Triacylglycerol Biosynthesis TG(i-22:0/a-25:0/i-16:0) (SMP42094); De Novo Triacylglycerol Biosynthesis TG(i-22:0/a-25:0/i-17:0) (SMP42095); De Novo Triacylglycerol Biosynthesis TG(i-22:0/a-25:0/i-18:0) (SMP42096); De Novo Triacylglycerol Biosynthesis TG(i-22:0/a-25:0/i-19:0) (SMP42097); De Novo Triacylglycerol Biosynthesis TG(i-22:0/a-25:0/i-20:0) (SMP42098); De Novo Triacylglycerol Biosynthesis TG(i-22:0/a-25:0/i-21:0) (SMP42099); De Novo Triacylglycerol Biosynthesis TG(i-22:0/a-25:0/i-24:0) (SMP42100); De Novo Triacylglycerol Biosynthesis TG(i-22:0/i-12:0/10:0) (SMP42101); De Novo Triacylglycerol Biosynthesis TG(i-22:0/i-12:0/12:0) (SMP42102); De Novo Triacylglycerol Biosynthesis TG(i-22:0/i-12:0/13:0) (SMP42103); De Novo Triacylglycerol Biosynthesis TG(i-22:0/i-12:0/14:0) (SMP42104); De Novo Triacylglycerol Biosynthesis TG(i-22:0/i-12:0/15:0) (SMP42105); De Novo Triacylglycerol Biosynthesis TG(i-22:0/i-12:0/16:0) (SMP42106); De Novo Triacylglycerol Biosynthesis TG(i-22:0/i-12:0/17:0) (SMP42107); De Novo Triacylglycerol Biosynthesis TG(i-22:0/i-12:0/18:0) (SMP42108); De Novo Triacylglycerol Biosynthesis TG(i-22:0/i-12:0/19:0) (SMP42109); De Novo Triacylglycerol Biosynthesis TG(i-22:0/i-12:0/20:0) (SMP42110); De Novo Triacylglycerol Biosynthesis TG(i-22:0/i-12:0/21:0) (SMP42111); De Novo Triacylglycerol Biosynthesis TG(i-22:0/i-12:0/22:0) (SMP42112); De Novo Triacylglycerol Biosynthesis TG(i-22:0/i-12:0/8:0) (SMP42113); De Novo Triacylglycerol Biosynthesis TG(i-22:0/i-12:0/a-13:0) (SMP42114); De Novo Triacylglycerol Biosynthesis TG(i-22:0/i-12:0/a-15:0) (SMP42115); De Novo Triacylglycerol Biosynthesis TG(i-22:0/i-12:0/a-17:0) (SMP42116); De Novo Triacylglycerol Biosynthesis TG(i-22:0/i-12:0/a-21:0) (SMP42117); De Novo Triacylglycerol Biosynthesis TG(i-22:0/i-12:0/a-25:0) (SMP42118); De Novo Triacylglycerol Biosynthesis TG(i-22:0/i-12:0/i-12:0) (SMP42119); De Novo Triacylglycerol Biosynthesis TG(i-22:0/i-12:0/i-13:0) (SMP42120); De Novo Triacylglycerol Biosynthesis TG(i-22:0/i-12:0/i-14:0) (SMP42121); De Novo Triacylglycerol Biosynthesis TG(i-22:0/i-12:0/i-15:0) (SMP42122); De Novo Triacylglycerol Biosynthesis TG(i-22:0/i-12:0/i-16:0) (SMP42123); De Novo Triacylglycerol Biosynthesis TG(i-22:0/i-12:0/i-17:0) (SMP42124); De Novo Triacylglycerol Biosynthesis TG(i-22:0/i-12:0/i-18:0) (SMP42125); De Novo Triacylglycerol Biosynthesis TG(i-22:0/i-12:0/i-19:0) (SMP42126); De Novo Triacylglycerol Biosynthesis TG(i-22:0/i-12:0/i-20:0) (SMP42127); De Novo Triacylglycerol Biosynthesis TG(i-22:0/i-12:0/i-21:0) (SMP42128); De Novo Triacylglycerol Biosynthesis TG(i-22:0/i-12:0/i-24:0) (SMP42129); De Novo Triacylglycerol Biosynthesis TG(i-22:0/i-13:0/10:0) (SMP42130); De Novo Triacylglycerol Biosynthesis TG(i-22:0/i-13:0/12:0) (SMP42131); De Novo Triacylglycerol Biosynthesis TG(i-22:0/i-13:0/13:0) (SMP42132); De Novo Triacylglycerol Biosynthesis TG(i-22:0/i-13:0/14:0) (SMP42133); De Novo Triacylglycerol Biosynthesis TG(i-22:0/i-13:0/15:0) (SMP42134); De Novo Triacylglycerol Biosynthesis TG(i-22:0/i-13:0/16:0) (SMP42135); De Novo Triacylglycerol Biosynthesis TG(i-22:0/i-13:0/17:0) (SMP42136); De Novo Triacylglycerol Biosynthesis TG(i-22:0/i-13:0/18:0) (SMP42137); De Novo Triacylglycerol Biosynthesis TG(i-22:0/i-13:0/19:0) (SMP42138); De Novo Triacylglycerol Biosynthesis TG(i-22:0/i-13:0/20:0) (SMP42139); De Novo Triacylglycerol Biosynthesis TG(i-22:0/i-13:0/21:0) (SMP42140); De Novo Triacylglycerol Biosynthesis TG(i-22:0/i-13:0/22:0) (SMP42141); De Novo Triacylglycerol Biosynthesis TG(i-22:0/i-13:0/8:0) (SMP42142); De Novo Triacylglycerol Biosynthesis TG(i-22:0/i-13:0/a-13:0) (SMP42143); De Novo Triacylglycerol Biosynthesis TG(i-22:0/i-13:0/a-15:0) (SMP42144); De Novo Triacylglycerol Biosynthesis TG(i-22:0/i-13:0/a-17:0) (SMP42145); De Novo Triacylglycerol Biosynthesis TG(i-22:0/i-13:0/a-21:0) (SMP42146); De Novo Triacylglycerol Biosynthesis TG(i-22:0/i-13:0/a-25:0) (SMP42147); De Novo Triacylglycerol Biosynthesis TG(i-22:0/i-13:0/i-12:0) (SMP42148); De Novo Triacylglycerol Biosynthesis TG(i-22:0/i-13:0/i-13:0) (SMP42149); De Novo Triacylglycerol Biosynthesis TG(i-22:0/i-13:0/i-14:0) (SMP42150); De Novo Triacylglycerol Biosynthesis TG(i-22:0/i-13:0/i-15:0) (SMP42151); De Novo Triacylglycerol Biosynthesis TG(i-22:0/i-13:0/i-16:0) (SMP42152); De Novo Triacylglycerol Biosynthesis TG(i-22:0/i-13:0/i-17:0) (SMP42153); De Novo Triacylglycerol Biosynthesis TG(i-22:0/i-13:0/i-18:0) (SMP42154); De Novo Triacylglycerol Biosynthesis TG(i-22:0/i-13:0/i-19:0) (SMP42155); De Novo Triacylglycerol Biosynthesis TG(i-22:0/i-13:0/i-20:0) (SMP42156); De Novo Triacylglycerol Biosynthesis TG(i-22:0/i-13:0/i-21:0) (SMP42157); De Novo Triacylglycerol Biosynthesis TG(i-22:0/i-13:0/i-24:0) (SMP42158); De Novo Triacylglycerol Biosynthesis TG(i-22:0/i-14:0/10:0) (SMP42159); De Novo Triacylglycerol Biosynthesis TG(i-22:0/i-14:0/12:0) (SMP42160); De Novo Triacylglycerol Biosynthesis TG(i-22:0/i-14:0/13:0) (SMP42161); De Novo Triacylglycerol Biosynthesis TG(i-22:0/i-14:0/14:0) (SMP42162); De Novo Triacylglycerol Biosynthesis TG(i-22:0/i-14:0/15:0) (SMP42163); De Novo Triacylglycerol Biosynthesis TG(i-22:0/i-14:0/16:0) (SMP42164); De Novo Triacylglycerol Biosynthesis TG(i-22:0/i-14:0/17:0) (SMP42165); De Novo Triacylglycerol Biosynthesis TG(i-22:0/i-14:0/18:0) (SMP42166); De Novo Triacylglycerol Biosynthesis TG(i-22:0/i-14:0/19:0) (SMP42167); De Novo Triacylglycerol Biosynthesis TG(i-22:0/i-14:0/20:0) (SMP42168); De Novo Triacylglycerol Biosynthesis TG(i-22:0/i-14:0/21:0) (SMP42169); De Novo Triacylglycerol Biosynthesis TG(i-22:0/i-14:0/22:0) (SMP42170); De Novo Triacylglycerol Biosynthesis TG(i-22:0/i-14:0/8:0) (SMP42171); De Novo Triacylglycerol Biosynthesis TG(i-22:0/i-14:0/a-13:0) (SMP42172); De Novo Triacylglycerol Biosynthesis TG(i-22:0/i-14:0/a-15:0) (SMP42173); De Novo Triacylglycerol Biosynthesis TG(i-22:0/i-14:0/a-17:0) (SMP42174); De Novo Triacylglycerol Biosynthesis TG(i-22:0/i-14:0/a-21:0) (SMP42175); De Novo Triacylglycerol Biosynthesis TG(i-22:0/i-14:0/a-25:0) (SMP42176); De Novo Triacylglycerol Biosynthesis TG(i-22:0/i-14:0/i-12:0) (SMP42177); De Novo Triacylglycerol Biosynthesis TG(i-22:0/i-14:0/i-13:0) (SMP42178); De Novo Triacylglycerol Biosynthesis TG(i-22:0/i-14:0/i-14:0) (SMP42179); De Novo Triacylglycerol Biosynthesis TG(i-22:0/i-14:0/i-15:0) (SMP42180); De Novo Triacylglycerol Biosynthesis TG(i-22:0/i-14:0/i-16:0) (SMP42181); De Novo Triacylglycerol Biosynthesis TG(i-22:0/i-14:0/i-17:0) (SMP42182); De Novo Triacylglycerol Biosynthesis TG(i-22:0/i-14:0/i-18:0) (SMP42183); De Novo Triacylglycerol Biosynthesis TG(i-22:0/i-14:0/i-19:0) (SMP42184)